One subsystem of 84135.157 (emmamglass/ProbioticsAndWomensHealth), a genome-scale metabolic model of Gemella sanguinis: 7 reactions and 4 genes.
The model file names no subsystems; reactions are grouped by the subsystem or pathway that their identifiers have in BiGG, VMH, KEGG or MetaCyc, so a group may be only a fragment of its pathway.
Identifiers like efq:DR75_2149 are KEGG genes, often of other species, which seem to stand in for this genome's matching genes.

- 2-Phenyl-1,3-propanediol monocarbamate + NAD ⇌ 3-Carbamoyl-2-phenylpropionaldehyde + NADH + H+ in the cytosol. 2-phenyl-1,3-propanediol monocarbamate:NAD+ oxidoreductase (EC 1.1.1.1), encoded by efq:DR75_2149 or lli:uc509_1501.
- 4-Hydroxy-5-phenyltetrahydro-1,3-oxazin-2-one + NAD → 5-Phenyl-1,3-oxazinane-2,4-dione + NADH + H+ in the cytosol. 4-hydroxy-5-phenyltetrahydro-1,3-oxazin-2-one:NAD+ oxidoreductase (EC 1.1.1.1), encoded by efq:DR75_2149 or lli:uc509_1501.
- Aldophosphamide + NADH + H+ ⇌ Alcophosphamide + NAD in the cytosol. alcophosphamide:NAD+ oxidoreductase (EC 1.1.1.1), encoded by efq:DR75_2149 or lli:uc509_1501.
- GSH + Aldophosphamide ⇌ 4-Glutathionyl cyclophosphamide + H2O in the cytosol. 4-Glutathionyl Cyclophosphamide Hydrolase (EC 2.5.1.18), encoded by sar:SAR0971.
- Demethylcitalopram + H2O + O2 → Methanamine + Citalopram aldehyde + H2O2 in the cytosol. Demethylcitalopram:Oxygen Oxidoreductase(Deaminating)(Flavin-Containing) (EC 1.4.3.4), encoded by not:C7W88_18855.
- Citalopram + H2O + O2 ⇌ (CH3)2NH + H2O2 + Citalopram aldehyde in the cytosol. Citalopram:oxygen oxidoreductase(deaminating)(flavin-containing) (EC 1.4.3.4), encoded by not:C7W88_18855.
- Didemethylcitalopram + H2O + O2 → NH3 + H2O2 + Citalopram aldehyde in the cytosol. Didemethylcitalopram:Oxygen Oxidoreductase(Deaminating)(Flavin-Containing) (EC 1.4.3.4), encoded by not:C7W88_18855.

Subsystem: Drug metabolism - cytochrome P450